Pyrimidine catabolism in an organism or community that the file does not name
Subsystem of SRR9220105.asm1 (Gibbons-Lab/2021_microbiome_course_data), a genome-scale metabolic model of an organism or community that the file does not name. It holds 5 reactions and 3 genes.
The model file names no subsystems; reactions are grouped by the subsystem or pathway that their identifiers have in BiGG, VMH, KEGG or MetaCyc, so a group may be only a fragment of its pathway.

1. Dihydropyrimidinase (5,6-dihydrouracil), EC 3.5.2.2
   5,6-dihydrouracil + H2O => N-Carbamoyl-beta-alanine + H+  (cytosol)
   Genes: k141_279_26

2. B-ureidopropionase, EC 3.5.1.6
   N-Carbamoyl-beta-alanine + H2O + 2 H+ => Beta-Alanine + CO2 + Ammonium  (cytosol)

3. Dihydropyrimidinase (dihydrothymine), EC 3.5.2.2
   5,6-Dihydrothymine + H2O => 3-Ureidoisobutyrate + H+  (cytosol)
   Genes: k141_279_26

4. Dihydrouracil dehydrogenase (NADP), EC 1.3.1.2
   5,6-dihydrouracil + NADP+ <=> H+ + NADPH + Uracil  (cytosol)
   Genes: k141_401_228 or (k141_401_228 and k141_420_323)

5. Dihydrothymin dehydrogenase (NADP), EC 1.3.1.2
   5,6-Dihydrothymine + NADP+ <=> H+ + NADPH + Thymine  (cytosol)
   Genes: k141_401_228 or (k141_401_228 and k141_420_323)

Genes: k141_279_26, k141_401_228, k141_420_323